One subsystem of AGORA2 Salmonella enterica subsp enterica serovar Muenchen str 2009K 0951, a genome-scale metabolic model of Salmonella enterica subsp enterica serovar Muenchen str 2009K 0951, version 2.01: 9 reactions and 15 genes.

- 2-Dehydro-3-deoxy-L-pentonate → 2,5-Dioxopentanoate + H2O in the cytosol. 2-Dehydro-3-deoxy-L-arabinonate hydro-lyase (EC 4.2.1.43), encoded by WP_000048160.1 or L097_RS21105.
- L-ascorbate-6-phosphate + H2O → 3-keto-L-gulonate-6-phosphate + H+ in the cytosol. L-ascorbate 6-phosphate lactonase (EC 3.1.1.-), encoded by L097_RS03675.
- D-Galactarate → 5-Dehydro-4-deoxy-D-glucarate + H2O in the cytosol. galactarate dehydratase (EC 4.2.1.42), encoded by (WP_000739136.1 or L097_RS00700) or (WP_000697840.1 or WP_000822147.1 or L097_RS12385 or L097_RS21165).
- 5-Dehydro-4-deoxy-D-glucarate + H+ → 2,5-Dioxopentanoate + CO2 + H2O in the cytosol. 5-Dehydro-4-deoxy-D-glucarate hydro-lyase (decarboxylating), irreversible, encoded by WP_000565902.1.
- 5-Dehydro-4-deoxy-D-glucarate → 2-Hydroxy-3-oxopropanoate + Pyruvate in the cytosol. 5-dehydro-4-deoxyglucarate aldolase (EC 4.1.2.20), encoded by L097_RS00695.
- 2-Hydroxy-3-oxopropanoate + Pyruvate ⇌ 2-Dehydro-3-deoxy-D-glucarate in the cytosol. 2-dehydro-3-deoxyglucarate aldolase (EC 4.1.2.20), encoded by L097_RS00695.
- D-glucarate(2-) → 5-Dehydro-4-deoxy-D-glucarate + H2O in the cytosol. glucarate dehydratase (EC 4.2.1.40), encoded by (L097_RS05070 or WP_000107113.1) or WP_000282953.1.
- D-glucarate(2-) → 2-Dehydro-3-deoxy-D-glucarate + H2O in the cytosol. D-glucarate hydro-lyase (EC 4.2.1.40), encoded by (WP_000107113.1 or L097_RS05070) or WP_000282953.1.
- L-gulono-1,4-lactone + H2O ⇌ L-gulonate + H+ in the cytosol. L-Gulono-1,4-lactone lactonohydrolase, encoded by WP_000560523.1.

Subsystem: Ascorbate and aldarate metabolism